Pathway: Biosynthesis of secondary metabolites - Carettochelys insculpta (pitted-shelled turtle) (part 1 of 3)
KEGG pathway ciz01110
Organism: Carettochelys insculpta (pitted-shelled turtle) (Eukaryotes > Animals > Reptiles > Testudines)
The steps and any description are KEGG's general ones. This genome's genes are matched to them by orthology.
Only part of this genome's gene assignments is listed here.
Class: Pathway map

[C5 isoprenoid biosynthesis, mevalonate pathway (module M00095, complete in this genome)]
(1) Acetyl-CoA <=> Acetoacetyl-CoA. 2 Acetyl-CoA <=> CoA + Acetoacetyl-CoA (R00238, EC 2.3.1.16, 2.3.1.9). Catalysed by acetyl-CoA C-acetyltransferase: ACAT1 (142008061), ACAT2 (142011220); acetyl-CoA acyltransferase 2: ACAA2 (142013857); acetyl-CoA acyltransferase: HADHB (142011664); acetyl-CoA acyltransferase 1: ACAA1 (142008147).
(2) Acetoacetyl-CoA + Acetyl-CoA <=> (S)-3-Hydroxy-3-methylglutaryl-CoA. (S)-3-Hydroxy-3-methylglutaryl-CoA + CoA <=> Acetyl-CoA + H2O + Acetoacetyl-CoA (R01978, EC 2.3.3.10). Catalysed by hydroxymethylglutaryl-CoA synthase: HMGCS1 (142013778), HMGCS2 (142017633).
(3) (S)-3-Hydroxy-3-methylglutaryl-CoA <=> (R)-Mevalonate. (R)-Mevalonate + CoA + 2 NADP+ <=> (S)-3-Hydroxy-3-methylglutaryl-CoA + 2 NADPH + 2 H+ (R02082, EC 1.1.1.34). Catalysed by hydroxymethylglutaryl-CoA reductase (NADPH): HMGCR (142013701).
(4) (R)-Mevalonate <=> (R)-5-Phosphomevalonate. ATP + (R)-Mevalonate <=> ADP + (R)-5-Phosphomevalonate (R02245, EC 2.7.1.36). Catalysed by mevalonate kinase: MVK (142022511).
(5) (R)-5-Phosphomevalonate <=> (R)-5-Diphosphomevalonate. ATP + (R)-5-Phosphomevalonate <=> ADP + (R)-5-Diphosphomevalonate (R03245, EC 2.7.4.2). Catalysed by phosphomevalonate kinase: PMVK (142003714).
(6) (R)-5-Diphosphomevalonate <=> Isopentenyl diphosphate. ATP + (R)-5-Diphosphomevalonate <=> ADP + Orthophosphate + Isopentenyl diphosphate + CO2 (R01121, EC 4.1.1.33). Catalysed by diphosphomevalonate decarboxylase: MVD (142020713).
(7) Isopentenyl diphosphate <=> Dimethylallyl diphosphate (R01123, EC 5.3.3.2). Catalysed by isopentenyl-diphosphate Delta-isomerase: 142008103.

[C10-C20 isoprenoid biosynthesis, non-plant eukaryotes (module M00367, complete in this genome)]
(1) Dimethylallyl diphosphate + Isopentenyl diphosphate <=> Geranyl diphosphate. Dimethylallyl diphosphate + Isopentenyl diphosphate <=> Diphosphate + Geranyl diphosphate (R01658, EC 2.5.1.1). Catalysed by farnesyl diphosphate synthase: FDPS (142003723); geranylgeranyl diphosphate synthase, type III: GGPS1 (142011147).
(2) Geranyl diphosphate + Isopentenyl diphosphate <=> trans,trans-Farnesyl diphosphate. Geranyl diphosphate + Isopentenyl diphosphate <=> Diphosphate + trans,trans-Farnesyl diphosphate (R02003, EC 2.5.1.10). Catalysed by farnesyl diphosphate synthase: FDPS; geranylgeranyl diphosphate synthase, type III: GGPS1.
(3) trans,trans-Farnesyl diphosphate + Isopentenyl diphosphate <=> Geranylgeranyl diphosphate. trans,trans-Farnesyl diphosphate + Isopentenyl diphosphate <=> Diphosphate + Geranylgeranyl diphosphate (R02061, EC 2.5.1.29). Catalysed by geranylgeranyl diphosphate synthase, type III: GGPS1.

[Ergocalciferol biosynthesis, FPP => ergosterol/ergocalciferol (module M00102, partly present)]
(1) trans,trans-Farnesyl diphosphate <=> Presqualene diphosphate. 2 trans,trans-Farnesyl diphosphate <=> Diphosphate + Presqualene diphosphate (R00702, EC 2.5.1.21). Catalysed by farnesyl-diphosphate farnesyltransferase: 142010650, 142011652.
(2) Presqualene diphosphate <=> Squalene. Presqualene diphosphate + NADPH + H+ <=> Diphosphate + Squalene + NADP+ (R02872, EC 2.5.1.21). Catalysed by farnesyl-diphosphate farnesyltransferase: 142010650, 142011652.
(3) Squalene <=> (S)-2,3-Epoxysqualene. Squalene + Oxygen + [Reduced NADPH---hemoprotein reductase] <=> (S)-2,3-Epoxysqualene + [Oxidized NADPH---hemoprotein reductase] + H2O (R02874, EC 1.14.14.17). Catalysed by squalene monooxygenase: SQLE (142009125).
(4) (S)-2,3-Epoxysqualene <=> Lanosterol (R03199, EC 5.4.99.7). Catalysed by lanosterol synthase: LSS (142016923).
(5) Lanosterol <=> 4,4-Dimethyl-5alpha-cholesta-8,14,24-trien-3beta-ol. Lanosterol + 3 [Reduced NADPH---hemoprotein reductase] + 3 Oxygen <=> 4,4-Dimethyl-5alpha-cholesta-8,14,24-trien-3beta-ol + Formate + 3 [Oxidized NADPH---hemoprotein reductase] + 4 H2O (R05640, EC 1.14.14.154). Catalysed by sterol 14alpha-demethylase: CYP51A1 (142008891).
(6) 4,4-Dimethyl-5alpha-cholesta-8,14,24-trien-3beta-ol <=> 14-Demethyllanosterol. 14-Demethyllanosterol + NADP+ <=> 4,4-Dimethyl-5alpha-cholesta-8,14,24-trien-3beta-ol + NADPH + H+ (R05639, EC 1.3.1.70). Catalysed by Delta14-sterol reductase: TM7SF2 (142018882); Delta14-sterol reductase (lamin-B receptor): LBR (142011060).
(7) 14-Demethyllanosterol <=> 4alpha-Methylzymosterol-4-carboxylate. 14-Demethyllanosterol + 6 Ferrocytochrome b5 + 3 Oxygen + 6 H+ <=> 4alpha-Methylzymosterol-4-carboxylate + 6 Ferricytochrome b5 + 4 H2O (R07509, EC 1.14.18.9). Catalysed by methylsterol monooxygenase: MSMO1 (142012072).
(8) 4alpha-Methylzymosterol-4-carboxylate <=> 3-Keto-4-methylzymosterol. 4alpha-Methylzymosterol-4-carboxylate + NADP+ <=> 3-Keto-4-methylzymosterol + NADPH + H+ + CO2 (R07494, EC 1.1.1.170). Catalysed by sterol-4alpha-carboxylate 3-dehydrogenase (decarboxylating): NSDHL (142020413).
(9) 3-Keto-4-methylzymosterol <=> 4alpha-Methylzymosterol. 3-Keto-4-methylzymosterol + NADPH + H+ <=> 4alpha-Methylzymosterol + NADP+ (R07495, EC 1.1.1.270). Catalysed by 17beta-estradiol 17-dehydrogenase / 3beta-hydroxysteroid 3-dehydrogenase: HSD17B7 (142017803).
(10) 4alpha-Methylzymosterol <=> 4alpha-Carboxy-5alpha-cholesta-8,24-dien-3beta-ol. 4alpha-Methylzymosterol + 6 Ferrocytochrome b5 + 3 Oxygen + 6 H+ <=> 4alpha-Carboxy-5alpha-cholesta-8,24-dien-3beta-ol + 6 Ferricytochrome b5 + 4 H2O (R12403, EC 1.14.18.9). Catalysed by methylsterol monooxygenase: MSMO1.
(11) 4alpha-Carboxy-5alpha-cholesta-8,24-dien-3beta-ol <=> Zymosterone. 4alpha-Carboxy-5alpha-cholesta-8,24-dien-3beta-ol + NADP+ <=> Zymosterone + NADPH + H+ + CO2 (R12404, EC 1.1.1.170). Catalysed by sterol-4alpha-carboxylate 3-dehydrogenase (decarboxylating): NSDHL.
(12) Zymosterone <=> Zymosterol. Zymosterone + NADPH + H+ <=> Zymosterol + NADP+ (R12405, EC 1.1.1.270). Catalysed by 17beta-estradiol 17-dehydrogenase / 3beta-hydroxysteroid 3-dehydrogenase: HSD17B7.
(13) Zymosterol <=> Fecosterol. Reaction R04427.
(14) Fecosterol => Episterol. Reaction R07497.
(15) Episterol <=> 5-Dehydroepisterol. Reaction R07491.
(16) 5-Dehydroepisterol <=> Ergosta-5,7,22,24(28)-tetraen-3beta-ol. Reaction R07506.
(17) Ergosta-5,7,22,24(28)-tetraen-3beta-ol <=> Ergosterol. Reaction R05641.
(18) Ergosterol => Vitamin D2. Ergosterol + hn <=> Vitamin D2 (R03677). Non-enzymatic.

[Photorespiration (module M00532, partly present)]
(1) D-Ribulose 1,5-bisphosphate <=> 2-Phosphoglycolate + 3-Phospho-D-glycerate. Reaction R03140.
(2) 2-Phosphoglycolate <=> Glycolate. 2-Phosphoglycolate + H2O <=> Glycolate + Orthophosphate (R01334, EC 3.1.3.18). Catalysed by phosphoglycolate phosphatase: PGP (142021923).
(3) Glycolate + Oxygen <=> Glyoxylate + Hydrogen peroxide (R00475, EC 1.1.3.15). Catalysed by (S)-2-hydroxy-acid oxidase: HAO1 (142010187), HAO2 (142016758).
(4) Hydrogen peroxide <=> Oxygen. 2 Hydrogen peroxide <=> Oxygen + 2 H2O (R00009, EC 1.11.1.6). Catalysed by catalase: CAT (142014619).
(5) From the product of step 3: Glyoxylate + L-Glutamate <=> 2-Oxoglutarate + Glycine. Glycine + 2-Oxoglutarate <=> Glyoxylate + L-Glutamate (R00372, EC 2.6.1.44). Catalysed by alanine-glyoxylate transaminase / (R)-3-amino-2-methylpropionate-pyruvate transaminase: AGXT2 (142013818); alanine-glyoxylate transaminase / serine-glyoxylate transaminase / serine-pyruvate transaminase: AGXT (142018360).
- Alternative to step 5: Glyoxylate => Glycine. L-Alanine + Glyoxylate <=> Pyruvate + Glycine (R00369, EC 2.6.1.44). Catalysed by alanine-glyoxylate transaminase / (R)-3-amino-2-methylpropionate-pyruvate transaminase: AGXT2; alanine-glyoxylate transaminase / serine-glyoxylate transaminase / serine-pyruvate transaminase: AGXT.
(6) Glycine <=> L-Serine. 5,10-Methylenetetrahydrofolate + Glycine + H2O <=> Tetrahydrofolate + L-Serine (R00945, EC 2.1.2.1). Catalysed by glycine hydroxymethyltransferase: SHMT2 (142003270), SHMT1 (142021469).
(7) L-Serine + Glyoxylate <=> Hydroxypyruvate + Glycine (R00588, EC 2.6.1.45). Catalysed by alanine-glyoxylate transaminase / serine-glyoxylate transaminase / serine-pyruvate transaminase: AGXT.
(8) Hydroxypyruvate <=> D-Glycerate. D-Glycerate + NAD+ <=> Hydroxypyruvate + NADH + H+ (R01388, EC 1.1.1.81). Catalysed by glyoxylate/hydroxypyruvate reductase: 142012977, GRHPR (142013316). Alternatively: D-Glycerate + NADP+ <=> Hydroxypyruvate + NADPH + H+ (R01392, EC 1.1.1.79, 1.1.1.81). Catalysed by glyoxylate/hydroxypyruvate reductase: 142012977, GRHPR.
(9) D-Glycerate <=> 3-Phospho-D-glycerate. Reaction R01514.
(10) From the product of step 7: Glycine <=> Ammonia. Glycine + Tetrahydrofolate + NAD+ <=> 5,10-Methylenetetrahydrofolate + Ammonia + CO2 + NADH + H+ (R01221, EC 1.4.1.27). Catalysed by glycine cleavage system P protein (glycine dehydrogenase): GLDC (142013477); dihydrolipoyl dehydrogenase: DLD (142024396); glycine cleavage system T protein (aminomethyltransferase): AMT (142019319); glycine cleavage system H protein: GCSH (142020823).

[Heme biosynthesis, plants and bacteria, glutamate => heme (module M00121, partly present)]
(1) L-Glutamate <=> L-Glutamyl-tRNA(Glu). tRNA(Glu) + L-Glutamate + ATP <=> L-Glutamyl-tRNA(Glu) + Diphosphate + AMP (R05578, EC 6.1.1.17). Catalysed by glutamyl-tRNA synthetase: EARS2 (142021576); bifunctional glutamyl/prolyl-tRNA synthetase: EPRS1 (142011088).
(2) L-Glutamyl-tRNA(Glu) <=> (S)-4-Amino-5-oxopentanoate. Reaction R04109.
(3) (S)-4-Amino-5-oxopentanoate <=> 5-Aminolevulinate. Reaction R02272.
(4) 5-Aminolevulinate <=> Porphobilinogen. 2 5-Aminolevulinate <=> Porphobilinogen + 2 H2O (R00036, EC 4.2.1.24). Catalysed by porphobilinogen synthase: ALAD (142023907).
(5) Porphobilinogen <=> Hydroxymethylbilane. Reaction R00084.
(6) Hydroxymethylbilane <=> Uroporphyrinogen III. Hydroxymethylbilane <=> Uroporphyrinogen III + H2O (R03165, EC 4.2.1.75). Catalysed by uroporphyrinogen-III synthase: UROS (142016184).
(7) Uroporphyrinogen III <=> Coproporphyrinogen III. Uroporphyrinogen III <=> Coproporphyrinogen III + 4 CO2 (R03197, EC 4.1.1.37). Catalysed by uroporphyrinogen decarboxylase: UROD (142017847).
(8) Coproporphyrinogen III <=> Protoporphyrinogen IX. Coproporphyrinogen III + Oxygen <=> Protoporphyrinogen IX + 2 CO2 + 2 H2O (R03220, EC 1.3.3.3). Catalysed by coproporphyrinogen III oxidase: CPOX (142007024).
(9) Protoporphyrinogen IX <=> Protoporphyrin. Protoporphyrinogen IX + 3 Oxygen <=> Protoporphyrin + 3 Hydrogen peroxide (R03222, EC 1.3.3.4). Catalysed by protoporphyrinogen/coproporphyrinogen III oxidase: PPOX (142003681).
(10) Protoporphyrin <=> Heme. Protoporphyrin + Fe2+ <=> Heme + 2 H+ (R00310, EC 4.98.1.1). Catalysed by protoporphyrin/coproporphyrin ferrochelatase: FECH (142013842).

[Ornithine-ammonia cycle (module M00978, partly present)]
(1) Ammonia <=> L-Glutamine. ATP + L-Glutamate + Ammonia <=> ADP + Orthophosphate + L-Glutamine (R00253, EC 6.3.1.2). Catalysed by glutamine synthetase: GLUL (142017459), 142023858.
(2) L-Glutamine <=> Carbamoyl phosphate. 2 ATP + L-Glutamine + HCO3- + H2O <=> 2 ADP + Orthophosphate + L-Glutamate + Carbamoyl phosphate (R00575, EC 6.3.5.5). Catalysed by carbamoyl-phosphate synthase / aspartate carbamoyltransferase / dihydroorotase: CAD (142011681).
(3) Carbamoyl phosphate <=> L-Citrulline. Carbamoyl phosphate + L-Ornithine <=> Orthophosphate + L-Citrulline (R01398, EC 2.1.3.3). Catalysed by ornithine carbamoyltransferase: OTC (142013429).
(4) L-Citrulline <=> N-(L-Arginino)succinate. ATP + L-Citrulline + L-Aspartate <=> AMP + Diphosphate + N-(L-Arginino)succinate (R01954, EC 6.3.4.5). Catalysed by argininosuccinate synthase: ASS1 (142023879).
(5) N-(L-Arginino)succinate <=> L-Arginine. N-(L-Arginino)succinate <=> Fumarate + L-Arginine (R01086, EC 4.3.2.1). Catalysed by argininosuccinate lyase: ASL (142023020).
(6) L-Arginine <=> CO2 + Ammonia. Reaction R13308.

[Glyoxylate cycle (module M00012, partly present)]
(1) Acetyl-CoA + Oxaloacetate <=> Citrate. Citrate + CoA <=> Acetyl-CoA + H2O + Oxaloacetate (R00351, EC 2.3.3.1). Catalysed by citrate synthase: CS (142003055).
(2) Citrate <=> cis-Aconitate. Citrate <=> cis-Aconitate + H2O (R01325, EC 4.2.1.3). Catalysed by aconitate hydratase: ACO1 (142013386), ACO2 (142021320).
(3) cis-Aconitate <=> Isocitrate. Isocitrate <=> cis-Aconitate + H2O (R01900, EC 4.2.1.3). Catalysed by aconitate hydratase: ACO1, ACO2.
(4) Isocitrate <=> Glyoxylate. Reaction R00479.
(5) Acetyl-CoA + Glyoxylate => (S)-Malate. Reaction R00472 or R00473 then R10612.
(6) (S)-Malate <=> Oxaloacetate. (S)-Malate + NAD+ <=> Oxaloacetate + NADH + H+ (R00342, EC 1.1.1.37). Catalysed by malate dehydrogenase: MDH1 (142010867); malate dehydrogenase: MDH2 (142023008).

[Further reactions]
- Obtusifoliol <=> 4alpha-Methyl-5alpha-ergosta-8,14,24(28)-trien-3beta-ol. Obtusifoliol + 3 [Reduced NADPH---hemoprotein reductase] + 3 Oxygen <=> 4alpha-Methyl-5alpha-ergosta-8,14,24(28)-trien-3beta-ol + Formate + 3 [Oxidized NADPH---hemoprotein reductase] + 4 H2O (R05731, EC 1.14.14.154). Catalysed by sterol 14alpha-demethylase: CYP51A1.
- 4alpha-Methyl-5alpha-ergosta-8,14,24(28)-trien-3beta-ol <=> 4alpha-Methylfecosterol. 4alpha-Methyl-5alpha-ergosta-8,14,24(28)-trien-3beta-ol + NADPH + H+ <=> 4alpha-Methylfecosterol + NADP+ (R07483, EC 1.3.1.70). Catalysed by Delta14-sterol reductase: TM7SF2.
- 4alpha-Methylfecosterol <=> 24-Methylenelophenol (R07484, EC 5.3.3.5). Catalysed by cholestenol Delta-isomerase: EBP (142025086).
- 5-Dehydroavenasterol <=> Isofucosterol (R07487, EC 1.3.1.21). Catalysed by 7-dehydrocholesterol reductase: DHCR7 (142015423).
- Isofucosterol <=> beta-Sitosterol. Isofucosterol + NADPH + H+ <=> beta-Sitosterol + NADP+ (R07488, EC 1.3.1.-). Catalysed by Delta24-sterol reductase: DHCR24 (142017683).
- 5-Dehydroepisterol <=> 24-Methylenecholesterol (R07492, EC 1.3.1.21). Catalysed by 7-dehydrocholesterol reductase: DHCR7.
- 24-Methylenecholesterol <=> Campesterol. 24-Methylenecholesterol + NADPH + H+ <=> Campesterol + NADP+ (R07493, EC 1.3.1.-). Catalysed by Delta24-sterol reductase: DHCR24.
- OPC8-CoA <=> trans-2-Enoyl-OPC8-CoA. OPC8-CoA + FAD <=> trans-2-Enoyl-OPC8-CoA + FADH2 (R07888, EC 1.3.3.6). Catalysed by acyl-CoA oxidase: ACOX3 (142012374), ACOX1 (142023684).
- 3-Oxo-OPC8-CoA <=> OPC6-CoA. OPC6-CoA + Acetyl-CoA <=> CoA + 3-Oxo-OPC8-CoA (R07891, EC 2.3.1.16). Catalysed by acetyl-CoA acyltransferase 1: ACAA1.
- OPC6-CoA <=> trans-2-Enoyl-OPC6-CoA. OPC6-CoA + FAD <=> trans-2-Enoyl-OPC6-CoA + FADH2 (R07892, EC 1.3.3.6). Catalysed by acyl-CoA oxidase: ACOX3, ACOX1.
- 3-Oxo-OPC6-CoA <=> OPC4-CoA. OPC4-CoA + Acetyl-CoA <=> CoA + 3-Oxo-OPC6-CoA (R07895, EC 2.3.1.16). Catalysed by acetyl-CoA acyltransferase 1: ACAA1.
- OPC4-CoA <=> trans-2-Enoyl-OPC4-CoA. OPC4-CoA + FAD <=> trans-2-Enoyl-OPC4-CoA + FADH2 (R07896, EC 1.3.3.6). Catalysed by acyl-CoA oxidase: ACOX3, ACOX1.
- 3-Oxo-OPC4-CoA <=> (+)-7-Isojasmonic acid CoA. (+)-7-Isojasmonic acid CoA + Acetyl-CoA <=> CoA + 3-Oxo-OPC4-CoA (R07899, EC 2.3.1.16). Catalysed by acetyl-CoA acyltransferase 1: ACAA1.
- 3-Methyl-2-oxobutanoic acid <=> L-Valine. L-Valine + 2-Oxoglutarate <=> 3-Methyl-2-oxobutanoic acid + L-Glutamate (R01214, EC 2.6.1.42). Catalysed by branched-chain amino acid aminotransferase: BCAT1 (142018776), BCAT2 (142024247).
- (S)-3-Methyl-2-oxopentanoic acid <=> L-Isoleucine. L-Isoleucine + 2-Oxoglutarate <=> (S)-3-Methyl-2-oxopentanoic acid + L-Glutamate (R02199, EC 2.6.1.42). Catalysed by branched-chain amino acid aminotransferase: BCAT1, BCAT2.
- alpha-D-Sedoheptulopyranose 7-phosphate <=> 2-epi-5-epi-Valiolone. alpha-D-Sedoheptulopyranose 7-phosphate <=> 2-epi-5-epi-Valiolone + Orthophosphate (R10937, EC 4.2.3.152). Catalysed by 2-epi-5-epi-valiolone synthase: 142018799.
- Riboflavin <=> FMN. ATP + Riboflavin <=> ADP + FMN (R00549, EC 2.7.1.26). Catalysed by riboflavin kinase: RFK (142013411).
- FMN <=> FAD. ATP + FMN <=> Diphosphate + FAD (R00161, EC 2.7.7.2). Catalysed by FAD synthetase: FLAD1 (142003927).
- 4-Hydroxybenzoate + all-trans-Polyprenyl diphosphate <=> 4-Hydroxy-3-polyprenylbenzoate. all-trans-Polyprenyl diphosphate + 4-Hydroxybenzoate <=> 4-Hydroxy-3-polyprenylbenzoate + Diphosphate (R05000, EC 2.5.1.39). Catalysed by 4-hydroxybenzoate polyprenyltransferase: COQ2 (142012163).
- 2-Methoxy-6-all-trans-polyprenyl-1,4-benzoquinol <=> 5-Methoxy-2-methyl-3-(all-trans-polyprenyl)benzene-1,4-diol. S-Adenosyl-L-methionine + 2-Methoxy-6-all-trans-polyprenyl-1,4-benzoquinol <=> S-Adenosyl-L-homocysteine + 5-Methoxy-2-methyl-3-(all-trans-polyprenyl)benzene-1,4-diol (R09737, EC 2.1.1.201). Catalysed by 2-methoxy-6-polyprenyl-1,4-benzoquinol methylase: COQ5 (142022548).
- D-Fructose 6-phosphate <=> D-Mannose 6-phosphate. D-Mannose 6-phosphate <=> D-Fructose 6-phosphate (R00772, EC 5.3.1.8). Catalysed by mannose-6-phosphate isomerase: MPI (142019498).
- D-Mannose 6-phosphate <=> D-Mannose 1-phosphate (R01818, EC 5.4.2.8). Catalysed by phosphomannomutase: PMM1 (142021377), PMM2 (142021766).
- D-Mannose 1-phosphate <=> GDP-mannose. GTP + D-Mannose 1-phosphate <=> Diphosphate + GDP-mannose (R00885, EC 2.7.7.13). Catalysed by mannose-1-phosphate guanylyltransferase: GMPPA (142017027), GMPPB (142018889).
- Glycine <=> 5-Aminolevulinate. Succinyl-CoA + Glycine <=> 5-Aminolevulinate + CoA + CO2 (R00830, EC 2.3.1.37). Catalysed by 5-aminolevulinate synthase: ALAS1 (142018966), ALAS2 (142025042).
- L-Methionine <=> S-Adenosyl-L-methionine. Orthophosphate + Diphosphate + S-Adenosyl-L-methionine <=> ATP + L-Methionine + H2O (R00177, EC 2.5.1.6). Catalysed by S-adenosylmethionine synthetase: MAT2A (142004351), 142013327, MAT1A (142015680), MAT2B (142021025).
- L-Tryptophan <=> Tryptamine. L-Tryptophan <=> Tryptamine + CO2 (R00685, EC 4.1.1.105, 4.1.1.28). Catalysed by aromatic-L-amino-acid/L-tryptophan decarboxylase: DDC (142008298).
- Amylose <=> Starch (R02110, EC 2.4.1.18). Catalysed by 1,4-alpha-glucan branching enzyme: GBE1 (142006965).
- L-Aspartate <=> beta-Alanine. L-Aspartate <=> beta-Alanine + CO2 (R00489, EC 4.1.1.11, 4.1.1.15). Catalysed by glutamate decarboxylase: 142008287, GAD2 (142008325), GAD1 (142017183); sulfinoalanine decarboxylase / aspartate 1-decarboxylase: CSAD (142002969), GADL1 (142008813).
- dTDP-glucose <=> dTDP-4-oxo-6-deoxy-D-glucose. dTDP-glucose <=> dTDP-4-oxo-6-deoxy-D-glucose + H2O (R06513, EC 4.2.1.46). Catalysed by dTDP-glucose 4,6-dehydratase: TGDS (142010749).
- Phenylpyruvate <=> L-Phenylalanine. L-Phenylalanine + 2-Oxoglutarate <=> Phenylpyruvate + L-Glutamate (R00694, EC 2.6.1.1, 2.6.1.5). Catalysed by tyrosine aminotransferase: TAT (142020748); aspartate aminotransferase, cytoplasmic: GOT1L1 (142004210), GOT1 (142015651); aspartate aminotransferase, mitochondrial: GOT2 (142020914).
- 24-Methylenecholesterol <=> 24-epi-Campesterol. 24-Methylenecholesterol + NADPH + H+ <=> 24-epi-Campesterol + NADP+ (R11096, EC 1.3.1.-). Catalysed by Delta24-sterol reductase: DHCR24.
- trans,trans-Farnesyl diphosphate <=> ditrans,polycis-Polyprenyl diphosphate. trans,trans-Farnesyl diphosphate + n Isopentenyl diphosphate <=> ditrans,polycis-Polyprenyl diphosphate + n Diphosphate (R05556, EC 2.5.1.87). Catalysed by ditrans,polycis-polyprenyl diphosphate synthase: DHDDS (142001181); dehydrodolichyl diphosphate syntase complex subunit NUS1: NUS1 (142010447).
- trans,trans-Farnesyl diphosphate <=> all-trans-Decaprenyl diphosphate. trans,trans-Farnesyl diphosphate + 7 Isopentenyl diphosphate <=> all-trans-Decaprenyl diphosphate + 7 Diphosphate (R09249, EC 2.5.1.91). Catalysed by decaprenyl-diphosphate synthase subunit 1: PDSS1 (142008068); decaprenyl-diphosphate synthase subunit 2: PDSS2 (142011400).
- trans,trans-Farnesyl diphosphate <=> S-Farnesyl protein. trans,trans-Farnesyl diphosphate + Protein-cysteine <=> S-Farnesyl protein + Diphosphate (R09844, EC 2.5.1.58). Catalysed by protein farnesyltransferase subunit beta: FNTB (142014895); protein farnesyltransferase/geranylgeranyltransferase type-1 subunit alpha: FNTA (142013340).
- S-Farnesyl protein <=> Protein C-terminal S-farnesyl-L-cysteine. S-Farnesyl protein + H2O <=> Protein C-terminal S-farnesyl-L-cysteine + Peptide (R09845, EC 3.4.24.84). Catalysed by STE24 endopeptidase: ZMPSTE24 (142001372); intramembrane prenyl-peptidase: RCE1 (142019370).
- Protein C-terminal S-farnesyl-L-cysteine <=> Protein C-terminal S-farnesyl-L-cysteine methyl ester. S-Adenosyl-L-methionine + Protein C-terminal S-farnesyl-L-cysteine <=> S-Adenosyl-L-homocysteine + Protein C-terminal S-farnesyl-L-cysteine methyl ester (R04496, EC 2.1.1.100). Catalysed by protein-S-isoprenylcysteine O-methyltransferase: ICMT (142001073).
- Farnesylcysteine <=> 2-trans,6-trans-Farnesal. Farnesylcysteine + Oxygen + H2O <=> 2-trans,6-trans-Farnesal + L-Cysteine + Hydrogen peroxide (R09562, EC 1.8.3.5, 1.8.3.6). Catalysed by prenylcysteine oxidase / farnesylcysteine lyase: PCYOX1 (142004281), PCYOX1L (142021269).
- Lanosterol <=> 4,4-Dimethyl-5alpha-cholesta-8,14,24-trien-3beta-ol. Lanosterol + 6 Reduced ferredoxin + 6 H+ + 3 Oxygen <=> 4,4-Dimethyl-5alpha-cholesta-8,14,24-trien-3beta-ol + Formate + 6 Oxidized ferredoxin + 4 H2O (R12323, EC 1.14.15.36). Catalysed by sterol 14alpha-demethylase: CYP51A1.
- Zymosterol <=> 5alpha-Cholest-8-en-3beta-ol. Zymosterol + NADPH + H+ <=> 5alpha-Cholest-8-en-3beta-ol + NADP+ (R07498, EC 1.3.1.72). Catalysed by Delta24-sterol reductase: DHCR24.
- Acyl-carrier protein + Malonyl-CoA <=> Malonyl-[acyl-carrier protein]. Malonyl-CoA + Acyl-carrier protein <=> CoA + Malonyl-[acyl-carrier protein] (R01626, EC 2.3.1.39). Catalysed by [acyl-carrier-protein] S-malonyltransferase: MCAT (142007159).
- Acetyl-CoA + Oxaloacetate <=> Citrate. ATP + Citrate + CoA <=> ADP + Orthophosphate + Acetyl-CoA + Oxaloacetate (R00352, EC 2.3.3.8). Catalysed by ATP citrate (pro-S)-lyase: ACLY (142002664).
- Acetyl-CoA <=> Malonyl-CoA. ATP + Acetyl-CoA + HCO3- <=> ADP + Orthophosphate + Malonyl-CoA (R00742, EC 6.4.1.2). Catalysed by acetyl-CoA carboxylase / biotin carboxylase 2: ACACB (142022621); acetyl-CoA carboxylase / biotin carboxylase 1: ACACA (142023146).
- Acetaldehyde <=> Acetate. Acetaldehyde + NAD+ + H2O <=> Acetate + NADH + H+ (R00710, EC 1.2.1.3). Catalysed by aldehyde dehydrogenase (NAD+): ALDH2 (142022438), 142023023, ALDH16A1 (142025310); aldehyde dehydrogenase family 9 member A1: ALDH9A1 (142017851); aldehyde dehydrogenase family 7 member A1: ALDH7A1 (142013527).
- Acetate <=> Acetyl-CoA. ATP + Acetate + CoA <=> AMP + Diphosphate + Acetyl-CoA (R00235, EC 6.2.1.1). Catalysed by acetyl-CoA synthetase: 142010780, 142014351, ACSS2 (142022166).
- Propanoyl-CoA + Acetyl-CoA <=> 2-Methylacetoacetyl-CoA. Propanoyl-CoA + Acetyl-CoA <=> CoA + 2-Methylacetoacetyl-CoA (R00927, EC 2.3.1.16). Catalysed by acetyl-CoA acyltransferase 2: ACAA2; acetyl-CoA acyltransferase: HADHB; acetyl-CoA acyltransferase 1: ACAA1.
- cis-beta-D-Glucosyl-2-hydroxycinnamate <=> cis-2-Hydroxycinnamate. cis-beta-D-Glucosyl-2-hydroxycinnamate + H2O <=> cis-2-Hydroxycinnamate + D-Glucose (R04998, EC 3.2.1.21). Catalysed by beta-glucosidase: 142001137; beta-glucosidase: 142012420.
- Acetaldehyde <=> Acetate. Acetaldehyde + NADP+ + H2O <=> Acetate + NADPH + H+ (R00711, EC 1.2.1.5). Catalysed by aldehyde dehydrogenase (NAD(P)+): 142014061, 142014893.
- Very-long-chain acyl-CoA + Malonyl-CoA <=> Very-long-chain 3-oxoacyl-CoA. Very-long-chain acyl-CoA + Malonyl-CoA <=> Very-long-chain 3-oxoacyl-CoA + CO2 + CoA (R10825, EC 2.3.1.199). Catalysed by elongation of very long chain fatty acids protein 6: ELOVL6 (142012721), ELOVL3 (142015675); elongation of very long chain fatty acids protein 2: ELOVL2 (142008662); elongation of very long chain fatty acids protein 5: ELOVL5 (142010541); elongation of very long chain fatty acids protein 1: ELOVL1 (142017431); elongation of very long chain fatty acids protein 4: 142007123, ELOVL4 (142010520); elongation of very long chain fatty acids protein 7: ELOVL7 (142013189).
- Malonyl-CoA <=> Dodecanoyl-[acyl-carrier protein]. Malonyl-CoA + Acetyl-CoA <=> Dodecanoyl-[acyl-carrier protein] (R11671). Catalysed by [acyl-carrier-protein] S-malonyltransferase: MCAT.
- 4-Hydroxybenzoate + all-trans-Nonaprenyl diphosphate <=> 3-Nonaprenyl-4-hydroxybenzoate. all-trans-Nonaprenyl diphosphate + 4-Hydroxybenzoate <=> Diphosphate + 3-Nonaprenyl-4-hydroxybenzoate (R07273, EC 2.5.1.39). Catalysed by 4-hydroxybenzoate polyprenyltransferase: COQ2.
- (9Z,12Z,15Z)-Octadecatrienoic acid <=> Stearidonic acid. (9Z,12Z,15Z)-Octadecatrienoic acid + Reduced acceptor + Oxygen <=> Stearidonic acid + Acceptor + 2 H2O (R07861, EC 1.14.19.-). Catalysed by acyl-CoA 6-desaturase (Delta-6 desaturase): 142014830.
- L-Aspartate <=> Oxaloacetate. L-Aspartate + 2-Oxoglutarate <=> Oxaloacetate + L-Glutamate (R00355, EC 2.6.1.1). Catalysed by aspartate aminotransferase, cytoplasmic: GOT1L1, GOT1; aspartate aminotransferase, mitochondrial: GOT2.
- Pyruvate <=> Phosphoenolpyruvate. ATP + Pyruvate <=> ADP + Phosphoenolpyruvate (R00200, EC 2.7.1.40). Catalysed by pyruvate kinase: PKM (142019930); pyruvate kinase isozymes R/L: PKLR (142003538).
